Organism: Mus musculus
Category: Metabolite Pathway / Metabolic

Description:
A triglyceride (TG, triacylglycerol, TAG, or triacylglyceride) is an ester derived from glycerol and three fatty acids. Triglycerides are the main constituents of body fat in humans and other animals, as well as vegetable fat. They are also present in the blood to enable the bidirectional transference of adipose fat and blood glucose from the liver, and are a major component of human skin oils. (Wikipedia) De novo biosynthesis of triglycerides is also known as the phosphatidic acid pathway, and it is mainly associated with the liver and adipose tissue. All membrane-localized enzymes are coloured dark green in the image. First, dihydroxyacetone phosphate (or glycerone phosphate) from glycolysis is used by the cytosolic enzyme glycerol-3-phosphate dehydrogenase [NAD(+)] to synthesize sn-glycerol 3-phosphate. Second, the mitochondrial outer membrane enzyme glycerol-3-phosphate acyltransferase esterifies an acyl-group to the sn-1 position of sn-glycerol 3-phosphate to form 1-acyl-sn-glycerol 3-phosphate (lysophosphatidic acid or LPA). The next three steps are localized to the endoplasmic reticulum membrane. The enzyme 1-acyl-sn-glycerol-3-phosphate acyltransferase converts LPA into phosphatidic acid (1,2-diacyl-sn-glycerol 3-phosphate) by esterifying an acyl-group to the sn-2 position of the glycerol backbone. Next, magnesium-dependent phosphatidate phosphatase catalyzes the conversion of phosphatidic acid into diacylglycerol. Last, the enzyme diacylglycerol O-acyltransferase synthesizes triacylglycerol from diacylglycerol and a fatty acyl-CoA.

Proteins:
Glycerol-3-phosphate dehydrogenase [NAD(+)], cytoplasmic (Gpd1, P13707)

Metabolites:
Coenzyme A; DG(i-22:0/i-24:0/0:0); Dihydroxyacetone phosphate; Glycerol 3-phosphate; Hydrogen Ion; Isodocosanoyl-CoA; Isohexadecanoyl-CoA; Isotetracosanoyl-CoA; LysoPA(i-22:0/0:0); NAD; NADH; PA(i-22:0/i-24:0); Phosphate; TG(i-22:0/i-24:0/i-16:0); Water

Reactions among these elements:
1. Dihydroxyacetone phosphate + NADH => Glycerol 3-phosphate + NAD; catalyst: Glycerol-3-phosphate dehydrogenase [NAD(+)], cytoplasmic (Gpd1)
2. Isodocosanoyl-CoA + Glycerol 3-phosphate => Coenzyme A + LysoPA(i-22:0/0:0); catalyst: Glycerol-3-phosphate acyltransferase (Gpam)
3. LysoPA(i-22:0/0:0) + Isotetracosanoyl-CoA => Coenzyme A + PA(i-22:0/i-24:0); catalyst: 1-Acyl-sn-glycerol-3-phosphate acyltransferase (Agpat2)
4. PA(i-22:0/i-24:0) + Water => DG(i-22:0/i-24:0/0:0) + Phosphate; catalyst: Phosphatidate phosphatase (Lpin1)
5. DG(i-22:0/i-24:0/0:0) + Isohexadecanoyl-CoA => TG(i-22:0/i-24:0/i-16:0) + Coenzyme A; catalyst: Diacylglycerol O-acyltransferase

References:
PMID 3027100, PMID 3755721, PMID 3015943, PMID 1721057, PMID 16682971, PMID 16141072, PMID 9299423, PMID 14656967, PMID 15367102, PMID 11792863, PMID 11138012, PMID 9789033

Pathway: De Novo Triacylglycerol Biosynthesis TG(i-22:0/i-24:0/i-16:0) (SMP0149422)